Cardiolipin Biosynthesis CL(12:0/14:0/15:1(11Z)/25:1(11Z)) (SMP0005381, PW006179)

Organism: Saccharomyces cerevisiae
Category: Metabolite Pathway / Metabolic

Reactions and transport
1. Hydrogen Ion + Glycerone phosphate + NADPH => NADP + Glycerol 3-phosphate
2. (2E)-Hexadecenoyl-CoA + Glycerol 3-phosphate => Coenzyme A + 1-palmitoylglycerol 3-phosphate; enzyme: Glycerol-3-phosphate O-acyltransferase (GPT2, SCT1)
3. Palmityl-CoA + 1-palmitoylglycerol 3-phosphate => Coenzyme A + PA(12:0/14:0); enzyme: oleoyl-CoA: lysophosphatidate acyltransferase (LOA1, ALE1, TGL4, SLC1, TGL5)
4. Transport: PA(12:0/14:0) [Mitochondrial Outer Membrane] => PA(12:0/14:0) [Inner Membrane]; transporter: Ups1/Mdm35p heterodimer (UPS1, MDM35)
5. Transport: PA(12:0/14:0) [Endoplasmic Reticulum] => PA(12:0/14:0) [Mitochondrial Outer Membrane]; transporter: ERMES COMPLEX (MMM1, MDM12, MDM10, MDM34)
6. Cytidine triphosphate + Hydrogen Ion + PA(12:0/14:0) => CDP-DG(12:0/14:0) + Pyrophosphate; enzyme: Phosphatidate cytidylyltransferase (CDS1, TAM41); EC 2.7.7.41
7. CDP-DG(12:0/14:0) + Glycerol 3-phosphate => Cytidine monophosphate + PGP(16:0/16:0) + Hydrogen Ion; enzyme: CDP-diacylglycerol--glycerol-3-phosphate 3-phosphatidyltransferase (PGS1); EC 2.7.8.5
8. Water + PGP(16:0/16:0) => PG(16:0/16:0) + Phosphate; enzyme: Phosphatidylglycerophosphatase GEP4, mitochondrial (GEP4); EC 3.1.3.27
9. PG(16:0/16:0) + CDP-DG(15:1(11Z)/25:1(11Z)) => Cytidine monophosphate + CL(12:0/14:0/15:1(11Z)/25:1(11Z)) + Hydrogen Ion; enzyme: Cardiolipin synthase (CMP-forming) (CRD1); EC 2.7.8.41
10. CL(12:0/14:0/15:1(11Z)/25:1(11Z)) => CL(12:0/14:0/15:1(11Z)/25:1(11Z)) (the change is not specified)
11. CL(12:0/14:0/15:1(11Z)/25:1(11Z)) => 1-MLCL(0:0/16:0/16:0/16:0); enzyme: lipase Cldp1 (CENPK1137D_3078)
12. 1-MLCL(0:0/16:0/16:0/16:0) => 2-MLCL(16:0/16:0/16:0/0:0)
13. 2-MLCL(16:0/16:0/16:0/0:0) => 2-MLCL(16:0/16:0/16:0/0:0) (the change is not specified)
14. 2-MLCL(16:0/16:0/16:0/0:0) => CL(12:0/14:0/15:1(11Z)/25:1(11Z)); enzyme: transacylase Taz1p (CENPK1137D_1833)

Proteins
Glycerol-3-phosphate O-acyltransferase 2 (GPT2, P36148); Glycerol-3-phosphate O-acyltransferase 1 (SCT1, P32784); acyl-CoA:lyso-phospholipid acyltransferase (ALE1, Q08548); Probable 1-acyl-sn-glycerol-3-phosphate acyltransferase (SLC1, P33333); Lipase 4 (TGL4, P36165); Lysophosphatidic acid:oleoyl-CoA acyltransferase 1 (LOA1, Q06508); Lipase 5 (TGL5, Q12043); CDP-diacylglycerol--glycerol-3-phosphate 3-phosphatidyltransferase (PGS1, P25578); Phosphatidate cytidylyltransferase, mitochondrial (TAM41, P53230); Phosphatidylglycerophosphatase GEP4, mitochondrial (GEP4, P38812); Protein UPS1, mitochondrial (UPS1, Q05776); Mitochondrial distribution and morphology protein 34 (MDM34, P53083); Phosphatidate cytidylyltransferase (CDS1, P38221); Mitochondrial distribution and morphology protein 35 (MDM35, O60200); Maintenance of mitochondrial morphology protein 1 (MMM1, P41800); Mitochondrial distribution and morphology protein 10 (MDM10, P18409); Mitochondrial distribution and morphology protein 12 (MDM12, Q92328); Cardiolipin synthase (CMP-forming) (CRD1, Q07560); lipase Cldp1 (CENPK1137D_3078, N1P9W4); transacylase Taz1p (CENPK1137D_1833, N1NWI7)

Metabolites
(2E)-Hexadecenoyl-CoA; 1-MLCL(0:0/16:0/16:0/16:0); 1-palmitoylglycerol 3-phosphate; 2-MLCL(16:0/16:0/16:0/0:0); CDP-DG(12:0/14:0); CDP-DG(15:1(11Z)/25:1(11Z)); CL(12:0/14:0/15:1(11Z)/25:1(11Z)); Coenzyme A; Cytidine monophosphate; Cytidine triphosphate; Glycerol 3-phosphate; Glycerone phosphate; Hydrogen Ion; NADP; NADPH; PA(12:0/14:0); PG(16:0/16:0); PGP(16:0/16:0); Palmityl-CoA; Phosphate; Pyrophosphate; Water

Summary
The biosynthesis of cardiolipin (CL) begins in the endoplasmic reticulum. Glycerone phosphate interacts with an NADPH resulting in the release of NADP and glycerol 3-phosphate. Glycerol 3-phosphate reacts with glycerol-3-phosphate O-acyltransferase resulting in the release of 1-acyl-sn-glycerol 3-phosphate (lysophosphatidic acid or LysoPA). The resulting compound reacts with an acyl-CoA via lysophosphatidate acyltransferase, resulting in the release of a phosphatidic acid (PA or 1,2-diacyl-sn-glycerol 3-phosphate). Phosphatidic acid is transported to the mitochondrial outer membrane. Once in, it gets transported into the mitochondrial inner membrane. The phosphatidic acid reacts with cytidine triphosphate through a phosphatidate cytidyltransferase resulting in the release of a CDP-diacylglycerol (CDP-DG). The resulting compound reacts with a glycerol 3-phosphate through a CDP-diacylglycerol-glycerol-3-phosphate 3-phosphatidyltransferase resulting in the release of cytidine monophosphate and phosphatidylglycerophosphate (PGP). PGP reacts with phosphatidylglycerophosphatase GEP4 resulting in the release of phosphatidylglycerol (PG). PG reacts with a CDP-DG through a cardiolipin synthase resulting in the release of CL and cytidine monophosphate. Cardiolipin remodelling begins with the removal of an acyl chain to form 1-monolysocardiolipin (1-MLCL) via the lipase Cld1p. This is followed by the enzyme Taz1p transferring an acyl chain from a phospholipid (e.g. phosphatidylcholine) to reform cardiolipin.

References
PMID 8196651, PMID 7961476, PMID 15210723, PMID 7476212, PMID 8789261, PMID 9169874, PMID 11544256, PMID 8196765, PMID 24374639, PMID 7608137, PMID 1332308, PMID 8972579, PMID 8203164